One subsystem of Path2Models BMID000000142704, a genome-scale metabolic model of Streptococcus suis (strain GZ1): 7 reactions and 12 genes.
The model assigns no subsystems; reactions are grouped by the KEGG pathway of their KEGG reaction, so a group may be only a fragment of its pathway. Arrows are two-way because the pipeline did not curate directions.

reaction | equation | compartment | EC | gene rule | PMID
acetyl-CoA:acetoacetyl-CoA C-acetyltransferase (thioester-hydrolysing, carboxymethyl-forming) | H(+) + CoA + (3S)-3-hydroxy-3-methylglutaryl-CoA(5-) ⇌ acetoacetyl-CoA(4-) + H2O + acetyl-CoA(4-) | intracellular | 2.3.3.10, 4.1.3.5 | SSGZ1_1473 | -
Acetyl-CoA:acetyl-CoA C-acetyltransferase | CoA + acetoacetyl-CoA(4-) ⇌ 2 acetyl-CoA(4-) | intracellular | 2.3.1.16, 2.3.1.9 | SSGZ1_1472 | -
Acetyl-CoA:formate C-acetyltransferase | CoA + pyruvate ⇌ acetyl-CoA(4-) + formate | intracellular | 1.97.1.4, 2.3.1.54 | SSGZ1_0187 or SSGZ1_0703 or SSGZ1_1655 or SSGZ1_1656 or SSGZ1_1657 or SSGZ1_1658 | -
pyruvate:ferredoxin 2-oxidoreductase (CoA-acetylating) | H(+) + CO(2) + reduced ferredoxin + acetyl-CoA(4-) ⇌ CoA + oxidized ferredoxin + pyruvate | intracellular | 1.2.7.-, 1.2.7.1 | SSGZ1_0187 or SSGZ1_0703 or SSGZ1_1655 or SSGZ1_1656 or SSGZ1_1657 or SSGZ1_1658 | -
pyruvate:pyruvate acetaldehydetransferase (decarboxylating) | H(+) + 2 pyruvate ⇌ CO(2) + 2-acetyllactate | intracellular | 2.2.1.6, 4.1.3.18 | SSGZ1_1701 or SSGZ1_1702 | -
2-Acetolactate carboxy-lyase | H(+) + 2-acetyllactate ⇌ CO(2) + (R)-acetoin | intracellular | 4.1.1.5 | SSGZ1_1326 | -
butanal:NAD+ oxidoreductase (CoA-acylating) | H(+) + NADH(2-) + butanoyl-CoA ⇌ butanal + CoA + NAD(+) | intracellular | 1.2.1.10, 1.2.1.57 | SSGZ1_0257 | -

Subsystem: Butanoate metabolism